Organism: Saccharomyces cerevisiae
Category: Metabolic

Description:
The biosynthesis of cardiolipin (CL) begins in the endoplasmic reticulum. Glycerone phosphate interacts with an NADPH resulting in the release of NADP and glycerol 3-phosphate. Glycerol 3-phosphate reacts with glycerol-3-phosphate O-acyltransferase resulting in the release of 1-acyl-sn-glycerol 3-phosphate (lysophosphatidic acid or LysoPA). The resulting compound reacts with an acyl-CoA via lysophosphatidate acyltransferase, resulting in the release of a phosphatidic acid (PA or 1,2-diacyl-sn-glycerol 3-phosphate). Phosphatidic acid is transported to the mitochondrial outer membrane. Once in, it gets transported into the mitochondrial inner membrane. The phosphatidic acid reacts with cytidine triphosphate through a phosphatidate cytidyltransferase resulting in the release of a CDP-diacylglycerol (CDP-DG). The resulting compound reacts with a glycerol 3-phosphate through a CDP-diacylglycerol-glycerol-3-phosphate 3-phosphatidyltransferase resulting in the release of cytidine monophosphate and phosphatidylglycerophosphate (PGP). PGP reacts with phosphatidylglycerophosphatase GEP4 resulting in the release of phosphatidylglycerol (PG). PG reacts with a CDP-DG through a cardiolipin synthase resulting in the release of CL and cytidine monophosphate. Cardiolipin remodelling begins with the removal of an acyl chain to form 1-monolysocardiolipin (1-MLCL) via the lipase Cld1p. This is followed by the enzyme Taz1p transferring an acyl chain from a phospholipid (e.g. phosphatidylcholine) to reform cardiolipin.

Proteins:
Glycerol-3-phosphate O-acyltransferase 2 (GPT2, P36148); Glycerol-3-phosphate O-acyltransferase 1 (SCT1, P32784); acyl-CoA:lyso-phospholipid acyltransferase (ALE1, Q08548); Probable 1-acyl-sn-glycerol-3-phosphate acyltransferase (SLC1, P33333); Lipase 4 (TGL4, P36165); Lysophosphatidic acid:oleoyl-CoA acyltransferase 1 (LOA1, Q06508); Lipase 5 (TGL5, Q12043); CDP-diacylglycerol--glycerol-3-phosphate 3-phosphatidyltransferase (PGS1, P25578); Phosphatidate cytidylyltransferase, mitochondrial (TAM41, P53230); Phosphatidylglycerophosphatase GEP4, mitochondrial (GEP4, P38812); Protein UPS1, mitochondrial (UPS1, Q05776); Mitochondrial distribution and morphology protein 34 (MDM34, P53083); Phosphatidate cytidylyltransferase (CDS1, P38221); Mitochondrial distribution and morphology protein 35 (MDM35, O60200); Maintenance of mitochondrial morphology protein 1 (MMM1, P41800); Mitochondrial distribution and morphology protein 10 (MDM10, P18409); Mitochondrial distribution and morphology protein 12 (MDM12, Q92328); Cardiolipin synthase (CMP-forming) (CRD1, Q07560); lipase Cldp1 (CENPK1137D_3078, N1P9W4); transacylase Taz1p (CENPK1137D_1833, N1NWI7)

Metabolites:
(2E)-Hexadecenoyl-CoA; 1-MLCL(0:0/16:0/16:0/16:0); 1-palmitoylglycerol 3-phosphate; 2-MLCL(16:0/16:0/16:0/0:0); CDP-DG(15:0/15:1(9Z)); CDP-DG(15:1(11Z)/15:1(9Z)); CL(15:0/15:1(9Z)/15:1(11Z)/15:1(9Z)); Coenzyme A; Cytidine monophosphate; Cytidine triphosphate; Glycerol 3-phosphate; Glycerone phosphate; Hydrogen Ion; NADP; NADPH; PA(15:0/15:1(9Z)); PG(15:0/15:1(9Z)); PGP(15:0/15:1(9Z)); Palmityl-CoA; Phosphate; Pyrophosphate; Water

Reactions:
1. Hydrogen Ion + Glycerone phosphate + NADPH => NADP + Glycerol 3-phosphate
2. (2E)-Hexadecenoyl-CoA + Glycerol 3-phosphate => Coenzyme A + 1-palmitoylglycerol 3-phosphate; catalysed by Glycerol-3-phosphate O-acyltransferase (GPT2, SCT1)
3. Palmityl-CoA + 1-palmitoylglycerol 3-phosphate => Coenzyme A + PA(15:0/15:1(9Z)); catalysed by oleoyl-CoA: lysophosphatidate acyltransferase (LOA1, ALE1, TGL4, SLC1, TGL5)
4. Transport: PA(15:0/15:1(9Z)) [Mitochondrial Outer Membrane] => PA(15:0/15:1(9Z)) [Inner Membrane]; transporter: Ups1/Mdm35p heterodimer (UPS1, MDM35)
5. Transport: PA(15:0/15:1(9Z)) [Endoplasmic Reticulum] => PA(15:0/15:1(9Z)) [Mitochondrial Outer Membrane]; transporter: ERMES COMPLEX (MMM1, MDM12, MDM10, MDM34)
6. PA(15:0/15:1(9Z)) + Cytidine triphosphate + Hydrogen Ion => CDP-DG(15:0/15:1(9Z)) + Pyrophosphate; catalysed by Phosphatidate cytidylyltransferase (CDS1, TAM41); EC 2.7.7.41
7. CDP-DG(15:0/15:1(9Z)) + Glycerol 3-phosphate => PGP(15:0/15:1(9Z)) + Cytidine monophosphate + Hydrogen Ion; catalysed by CDP-diacylglycerol--glycerol-3-phosphate 3-phosphatidyltransferase (PGS1); EC 2.7.8.5
8. PGP(15:0/15:1(9Z)) + Water => PG(15:0/15:1(9Z)) + Phosphate; catalysed by Phosphatidylglycerophosphatase GEP4, mitochondrial (GEP4); EC 3.1.3.27
9. PG(15:0/15:1(9Z)) + CDP-DG(15:1(11Z)/15:1(9Z)) => Cytidine monophosphate + CL(15:0/15:1(9Z)/15:1(11Z)/15:1(9Z)) + Hydrogen Ion; catalysed by Cardiolipin synthase (CMP-forming) (CRD1); EC 2.7.8.41
10. CL(15:0/15:1(9Z)/15:1(11Z)/15:1(9Z)) => CL(15:0/15:1(9Z)/15:1(11Z)/15:1(9Z)) (the change is not specified)
11. CL(15:0/15:1(9Z)/15:1(11Z)/15:1(9Z)) => 1-MLCL(0:0/16:0/16:0/16:0); catalysed by lipase Cldp1 (CENPK1137D_3078)
12. 1-MLCL(0:0/16:0/16:0/16:0) => 2-MLCL(16:0/16:0/16:0/0:0)
13. 2-MLCL(16:0/16:0/16:0/0:0) => 2-MLCL(16:0/16:0/16:0/0:0) (the change is not specified)
14. 2-MLCL(16:0/16:0/16:0/0:0) => CL(15:0/15:1(9Z)/15:1(11Z)/15:1(9Z)); catalysed by transacylase Taz1p (CENPK1137D_1833)

Pathway: Cardiolipin Biosynthesis CL(15:0/15:1(9Z)/15:1(11Z)/15:1(9Z)) (SMP0010758, PW011616)